AGORA2 Escherichia coli KTE168: Fluorobenzoate degradation
Organism: Escherichia coli KTE168
3 reactions and 1 gene.

1. 3-fluorocyclohexadiene-cis,cis-1,2-diol-1-carboxylate:NAD+oxidoreductase (decarboxylating) (3FCHDCOR)
   3-Fluorocyclohexadiene-cis,cis-1,2-diol-1-carboxylate + Nicotinamide adenine dinucleotide -> 3-Fluorocatechol + Carbon dioxide + Nicotinamide adenine dinucleotide - reduced  (cytosol)
   Genes: WP_000347657.1

2. 4-fluorocyclohexadiene-cis,cis-1,2-diol-1-carboxylate:NAD+oxidoreductase (decarboxylating) (4FCHDCOR)
   4-Fluorocyclohexadiene-cis,cis-1,2-diol-1-carboxylate + Nicotinamide adenine dinucleotide <-> 4-Fluorocatechol + Carbon dioxide + Nicotinamide adenine dinucleotide - reduced  (cytosol)
   Genes: WP_000347657.1

3. 5-Fluorocyclohexadiene-cis,cis-1,2-diol-1-carboxylate:NAD+oxidoreductase (decarboxylating) (5FCHDCOR)
   5-Fluorocyclohexadiene-cis,cis-1,2-diol-1-carboxylate + Nicotinamide adenine dinucleotide <-> 4-Fluorocatechol + Carbon dioxide + Nicotinamide adenine dinucleotide - reduced  (cytosol)
   Genes: WP_000347657.1